Lactobacillus sp. UMNPBX7 (Tjmoutinho/Lactobacillus): Primary bile acid biosynthesis
Organism: Lactobacillus sp. UMNPBX7
6 reactions and 3 genes.
The model file names no subsystems; reactions are grouped by the subsystem or pathway that their identifiers have in BiGG, VMH, KEGG or MetaCyc, so a group may be only a fragment of its pathway.

- H2O + Taurochenodeoxycholate <-> Taurine + Chenodiol in the cytosol. chenodeoxycholoyltaurine amidohydrolase (EC 3.5.1.24, 3.5.1.74), encoded by 2042040_._3_._peg_._1103 or 2042040_._3_._peg_._1826.
- H2O + Taurocholate <-> Taurine + Cholate in the cytosol. Taurocholate amidohydrolase (EC 3.5.1.24), encoded by 2042040_._3_._peg_._1103 or 2042040_._3_._peg_._1826.
- H2O + Glycocholate <-> Glycine + Cholate in the cytosol. Glycocholate amidohydrolase (EC 3.5.1.24), encoded by 2042040_._3_._peg_._1103 or 2042040_._3_._peg_._1826.
- H2O + Glycochenodeoxycholate <-> Glycine + Chenodiol in the cytosol. Glycochenodeoxycholate amidohydrolase (EC 3.5.1.24), encoded by 2042040_._3_._peg_._1103 or 2042040_._3_._peg_._1826.
- NAD + 3alpha,7alpha,12alpha,24-Tetrahydroxy-5beta-cholestanoyl-CoA <-> NADH + H+ + 3alpha,7alpha,12alpha-Trihydroxy-5beta-24-oxocholestanoyl-CoA in the cytosol. 3alpha,7alpha,12alpha,24-tetrahydroxy-5beta-cholestanoyl-CoA:NAD+ oxidoreductase (EC 1.1.1.35), encoded by 2042040_._3_._peg_._1581.
- NAD + 3alpha,7alpha,24-Trihydroxy-5beta-cholestanoyl-CoA <-> NADH + H+ + 3alpha,7alpha-Dihydroxy-5beta-24-oxocholestanoyl-CoA in the cytosol. 3alpha,7alpha,24-trihydroxy-5beta-cholestanoyl-CoA:NAD+ oxidoreductase (EC 1.1.1.35), encoded by 2042040_._3_._peg_._1581.